Monoterpenoid biosynthesis in Rickettsia conorii str. Malish 7
Subsystem of 272944.4 (emmamglass/ProbioticsAndWomensHealth), a genome-scale metabolic model of Rickettsia conorii str. Malish 7. It holds 3 reactions and 1 gene.
The model file names no subsystems; reactions are grouped by the subsystem or pathway that their identifiers have in BiGG, VMH, KEGG or MetaCyc, so a group may be only a fragment of its pathway.

- Limonene + NADPH + O2 + H+ -> (-)-trans-Carveol + H2O + NADP in the cytosol. (-)-Limonene,NADPH:oxygen oxidoreductase (6-hydroxylating) (EC 1.14.13.48), encoded by ag:AAC25032.
- NADP + (-)-trans-Carveol <-> Carvol + NADPH + H+ in the cytosol. Carveol Dehydrogenase (EC 1.1.1.243), encoded by ag:AAC25032.
- NADPH + O2 + H+ + Limonene -> Perillyl alcohol + H2O + NADP in the cytosol. (-)-Limonene,NADPH:oxygen oxidoreductase (7-hydroxylating) (EC 1.14.13.49), encoded by ag:AAC25032.